Metabolic pathways - Halichoeres trimaculatus (threespot wrasse) (part 12 of 12)
KEGG pathway htc01100
Organism: Halichoeres trimaculatus (threespot wrasse) (Eukaryotes > Animals > Fishes > other Teleostei)
The steps and any description are KEGG's general ones. This genome's genes are matched to them by orthology.
Only part of this genome's gene assignments is listed here.

[Further reactions]
cis-2-Chloro-4-carboxymethylenebut-2-en-1,4-olide <=> 2-Chloromaleylacetate. cis-2-Chloro-4-carboxymethylenebut-2-en-1,4-olide + H2O <=> 2-Chloromaleylacetate (R05511, EC 3.1.1.45). Catalysed by carboxymethylenebutenolidase: cmbl.
1-Phosphatidyl-1D-myo-inositol 3,5-bisphosphate <=> 1-Phosphatidyl-1D-myo-inositol 3-phosphate. ATP + 1-Phosphatidyl-1D-myo-inositol 3-phosphate <=> ADP + 1-Phosphatidyl-1D-myo-inositol 3,5-bisphosphate (R05802, EC 2.7.1.150). Catalysed by 1-phosphatidylinositol-3-phosphate 5-kinase: pikfyve (141808222).
Sialyl-Tn antigen <=> Tn antigen. CMP-N-acetylneuraminate + Tn antigen <=> CMP + Sialyl-Tn antigen (R05911, EC 2.4.3.3). Catalysed by alpha-N-acetylgalactosaminide alpha-2,6-sialyltransferase (sialyltransferase 7A): 141785204, 141785467.
GT1aalpha <=> GD1a. CMP-N-acetylneuraminate + GD1a <=> CMP + GT1aalpha (R05945). Catalysed by N-acetylgalactosaminide alpha-2,6-sialyltransferase (sialyltransferase 7F): st6galnac6 (141805249).
GQ1balpha <=> GT1b. CMP-N-acetylneuraminate + GT1b <=> CMP + GQ1balpha (R05951). Catalysed by N-acetylgalactosaminide alpha-2,6-sialyltransferase (sialyltransferase 7F): st6galnac6.
GD1a <=> GM1b. CMP-N-acetylneuraminate + GM1b <=> CMP + GD1a (R05959, EC 2.4.3.7). Catalysed by N-acetylgalactosaminide alpha-2,6-sialyltransferase (sialyltransferase 7C): st6galnac3; N-acetylgalactosaminide alpha-2,6-sialyltransferase (sialyltransferase 7D): st6galnac4; N-acetylgalactosaminide alpha-2,6-sialyltransferase (sialyltransferase 7E): st6galnac5b (141789654), st6galnac5a (141804715); N-acetylgalactosaminide alpha-2,6-sialyltransferase (sialyltransferase 7F): st6galnac6.
Forssman antigen <=> Globoside. UDP-N-acetyl-D-galactosamine + Globoside <=> UDP + Forssman antigen (R05965, EC 2.4.1.88). Catalysed by globoside alpha-N-acetylgalactosaminyltransferase: 141796889, 141806731, 141809661.
Forssman antigen <=> Globoside. H2O + Forssman antigen <=> N-Acetyl-D-galactosamine + Globoside (R05966, EC 3.2.1.49). Catalysed by alpha-N-acetylgalactosaminidase: naga (141801495).
Sialyl-3-paragloboside <=> IV3NeuAc,III3Fuc-nLc4Cer. GDP-L-fucose + Sialyl-3-paragloboside <=> GDP + IV3NeuAc,III3Fuc-nLc4Cer (R06075, EC 2.4.1.-). Catalysed by galactoside alpha-1,3-fucosyltransferase 4: 141797873; galactoside alpha-1,3-fucosyltransferase 7: 141790117, fut7 (141805795).
L-Allothreonine <=> Glycine. L-Allothreonine <=> Glycine + Acetaldehyde (R06171, EC 4.1.2.48). Catalysed by threonine aldolase: tha1.
20-HETE <=> Arachidonate. Arachidonate + [Reduced NADPH---hemoprotein reductase] + Oxygen <=> 20-HETE + [Oxidized NADPH---hemoprotein reductase] + H2O (R07041, EC 1.14.14.80). Catalysed by long-chain fatty acid omega-monooxygenase: cyp2u1 (141799870).
11H-14,15-EETA <=> 15(S)-HPETE. 15(S)-HPETE <=> 11H-14,15-EETA (R07043, EC 1.14.14.1). Catalysed by cytochrome P450 family 2 subfamily J: 141788637, 141788640.
15(S)-HPETE <=> 15H-11,12-EETA (R07042, EC 1.14.14.1). Catalysed by cytochrome P450 family 2 subfamily J: 141788637, 141788640.
15H-11,12-EETA <=> 11,12,15-THETA. 15H-11,12-EETA + H2O <=> 11,12,15-THETA (R07044, EC 1.14.14.1). Catalysed by cytochrome P450 family 2 subfamily J: 141788637, 141788640.
11H-14,15-EETA <=> 11,14,15-THETA. 11H-14,15-EETA + H2O <=> 11,14,15-THETA (R07045, EC 1.14.14.1). Catalysed by cytochrome P450 family 2 subfamily J: 141788637, 141788640.
19(S)-HETE <=> Arachidonate. Arachidonate + [Reduced NADPH---hemoprotein reductase] + Oxygen <=> 19(S)-HETE + [Oxidized NADPH---hemoprotein reductase] + H2O (R07046, EC 1.14.14.1, 1.14.14.80). Catalysed by cytochrome P450 family 2 subfamily J: 141788637, 141788640; long-chain fatty acid omega-monooxygenase: cyp2u1.
9(10)-EpOME <=> Linoleate. Linoleate + Oxygen + NADPH + H+ <=> 9(10)-EpOME + NADP+ + H2O (R07055, EC 1.14.14.1). Catalysed by cytochrome P450 family 2 subfamily J: 141788637, 141788640.
12(13)-EpOME <=> Linoleate. Linoleate + Oxygen + NADPH + H+ <=> 12(13)-EpOME + NADP+ + H2O (R07056, EC 1.14.14.1). Catalysed by cytochrome P450 family 2 subfamily J: 141788637, 141788640.
1-(1-Alkenyl)-sn-glycero-3-phosphoethanolamine <=> O-1-Alk-1-enyl-2-acyl-sn-glycero-3-phosphoethanolamine. O-1-Alk-1-enyl-2-acyl-sn-glycero-3-phosphoethanolamine + H2O <=> 1-(1-Alkenyl)-sn-glycero-3-phosphoethanolamine + Carboxylate (R07379, EC 3.1.1.4). Catalysed by cytosolic phospholipase A2: pla2g4ab, 141809639; calcium-independent phospholipase A2: pla2g6.
1-(1-Alkenyl)-sn-glycero-3-phosphoethanolamine <=> 1-(1-Alkenyl)-sn-glycerol. 1-(1-Alkenyl)-sn-glycero-3-phosphoethanolamine + H2O <=> 1-(1-Alkenyl)-sn-glycerol + Ethanolamine phosphate (R07380, EC 3.1.4.-). Catalysed by ectonucleotide pyrophosphatase/phosphodiesterase family member 6: enpp6 (141793499).
1-(1-Alkenyl)-sn-glycero-3-phosphoethanolamine <=> 1-(1-Alkenyl)-sn-glycero-3-phosphate. 1-(1-Alkenyl)-sn-glycero-3-phosphoethanolamine + H2O <=> 1-(1-Alkenyl)-sn-glycero-3-phosphate + Ethanolamine (R07388, EC 3.1.4.39). Catalysed by ectonucleotide pyrophosphatase/phosphodiesterase family member 2: enpp2 (141800794), enpp2l (141802962); lysophospholipase D: gdpd1 (141798408), gdpd3a (141809591).
4-Fluoromuconolactone <=> 2-Maleylacetate. 4-Fluoromuconolactone + H2O <=> 2-Maleylacetate + Hydrofluoric acid (R08121, EC 3.1.1.45). Catalysed by carboxymethylenebutenolidase: cmbl.
9-cis-Retinol <=> 9-cis-Retinal. 9-cis-Retinol + NAD+ <=> 9-cis-Retinal + NADH + H+ (R08382, EC 1.1.1.315). Catalysed by 11-cis-retinol dehydrogenase / 3alpha-hydroxysteroid dehydrogenase: rdh5.
9-cis-Retinal <=> 9-cis-Retinoic acid. 9-cis-Retinal + Oxygen + H2O <=> 9-cis-Retinoic acid + Hydrogen peroxide (R08384, EC 1.2.3.1). Catalysed by aldehyde oxidase: aox6, aox5.
9-cis-Retinal <=> 9-cis-Retinoic acid. 9-cis-Retinal + NAD+ + H2O <=> 9-cis-Retinoic acid + NADH + H+ (R08385, EC 1.2.1.36). Catalysed by retinal dehydrogenase: aldh1a2, aldh1a3, 141790201.
9-cis-Retinol <=> 9-cis-Retinal. 9-cis-Retinol + NADP+ <=> 9-cis-Retinal + NADPH + H+ (R08383, EC 1.1.1.-). Catalysed by dehydrogenase/reductase SDR family member 4: dhrs4.
Allopregnanolone <=> 5alpha-Pregnane-3alpha,17alpha-diol-20-one. Allopregnanolone + [Reduced NADPH---hemoprotein reductase] + Oxygen <=> 5alpha-Pregnane-3alpha,17alpha-diol-20-one + [Oxidized NADPH---hemoprotein reductase] + H2O (R13213, EC 1.14.14.19). Catalysed by steroid 17alpha-monooxygenase / 17alpha-hydroxyprogesterone deacetylase: cyp17a1, cyp17a2.
N-Acetyl-D-galactosamine <=> N-Acetyl-alpha-D-galactosamine 1-phosphate. N-Acetyl-D-galactosamine + ATP <=> N-Acetyl-alpha-D-galactosamine 1-phosphate + ADP (R08967, EC 2.7.1.157). Catalysed by N-acetylgalactosamine kinase: galk2 (141795953).
Links Long-chain acyl-CoA and CoA. Long-chain acyl-CoA + H2O <=> Long-chain fatty acid + CoA (R09450, EC 3.1.2.2). Catalysed by acyl-coenzyme A thioesterase 1/2/4: 141804555; acyl-coenzyme A thioesterase THEM4: them4 (141800954); acyl-coenzyme A thioesterase 7: acot7; acyl-coenzyme A thioesterase MBLAC2: mblac2 (141790501).
Prostaglandin F2alpha <=> Prostaglandin H2. Thioredoxin + Prostaglandin H2 <=> Thioredoxin disulfide + Prostaglandin F2alpha (R09506, EC 1.11.1.20). Catalysed by prostamide/prostaglandin F2alpha synthase: prxl2b (141792689).
Phosphatidylinositol-3,4,5-trisphosphate <=> 1-Phosphatidyl-1D-myo-inositol 3,4-bisphosphate. Phosphatidylinositol-3,4,5-trisphosphate + H2O <=> 1-Phosphatidyl-1D-myo-inositol 3,4-bisphosphate + Orthophosphate (R09827, EC 3.1.3.36, 3.1.3.86). Catalysed by inositol polyphosphate 5-phosphatase INPP5B/F: ocrl, inpp5b; phosphatidylinositol-3,4,5-trisphosphate 5-phosphatase 1: inpp5d (141788901); phosphatidylinositol-3,4,5-trisphosphate 5-phosphatase 2: inppl1b (141793208), inppl1a (141797588); inositol polyphosphate 5-phosphatase INPP5E: inpp5e; synaptojanin: synj1.
Leukotriene C4 <=> Leukotriene D4. Leukotriene C4 + H2O <=> Leukotriene D4 + L-Glutamate (R09875, EC 3.4.19.14). Catalysed by gamma-glutamyltranspeptidase / glutathione hydrolase / leukotriene-C4 hydrolase: ggt5a, ggt1a, ggt1b, ggt5b.
2,3-Epoxymenaquinone <=> Menaquinol. 2,3-Epoxymenaquinone + Gla protein + H2O <=> Menaquinol + Gla protein precursor + CO2 + Oxygen (R09991, EC 4.1.1.90). Catalysed by vitamin K-dependent gamma-carboxylase: ggcx.
2,3-Epoxymenaquinone <=> Menaquinone. 2,3-Epoxymenaquinone + Dithiothreitol <=> Menaquinone + Oxidized dithiothreitol + H2O (R09992, EC 1.17.4.4). Catalysed by vitamin-K-epoxide reductase (warfarin-sensitive): vkorc1, vkorc1l1.
Linamarin <=> Acetone cyanohydrin. Linamarin + H2O <=> Acetone cyanohydrin + beta-D-Glucose (R10040, EC 3.2.1.21). Catalysed by beta-glucosidase: gba3.
N-Acetylaspartylglutamate <=> N-Acetyl-L-aspartate. ATP + N-Acetyl-L-aspartate + L-Glutamate <=> ADP + Orthophosphate + N-Acetylaspartylglutamate (R10678, EC 6.3.2.41). Catalysed by beta-citrylglutamate/N-acetylaspartylglutamate synthase: rimkla.
Very-long-chain (3R)-3-hydroxyacyl-CoA <=> Very-long-chain 3-oxoacyl-CoA. Very-long-chain (3R)-3-hydroxyacyl-CoA + NADP+ <=> Very-long-chain 3-oxoacyl-CoA + NADPH + H+ (R10826, EC 1.1.1.330). Catalysed by 17beta-estradiol 17-dehydrogenase / very-long-chain 3-oxoacyl-CoA reductase: hsd17b12b, hsd20b2, hsd17b12a.
Very-long-chain (3R)-3-hydroxyacyl-CoA <=> Very-long-chain trans-2,3-dehydroacyl-CoA. Very-long-chain (3R)-3-hydroxyacyl-CoA <=> Very-long-chain trans-2,3-dehydroacyl-CoA + H2O (R10827, EC 4.2.1.134). Catalysed by very-long-chain (3R)-3-hydroxyacyl-CoA dehydratase: 141787350, hacd3 (141796435), hacd1 (141807208), hacd2 (141808895), hacd4 (141811311).
1-Phosphatidyl-1D-myo-inositol 3,5-bisphosphate <=> 1-Phosphatidyl-1D-myo-inositol 5-phosphate. 1-Phosphatidyl-1D-myo-inositol 3,5-bisphosphate + H2O <=> 1-Phosphatidyl-1D-myo-inositol 5-phosphate + Orthophosphate (R10928, EC 3.1.3.95). Catalysed by myotubularin: mtm1; myotubularin-related protein 1/2: mtmr1a (141784427), mtmr2 (141792093); myotubularin-related protein 3/4: mtmr3 (141790113), mtmr4 (141791442); myotubularin-related protein 6/7/8: mtmr7a (141793078), mtmr7b (141801569), mtmr6 (141807650); myotubularin-related protein 14: mtmr14 (141791070).
1-Phosphatidyl-1D-myo-inositol 5-phosphate <=> 1-Phosphatidyl-D-myo-inositol 4,5-bisphosphate. ATP + 1-Phosphatidyl-1D-myo-inositol 5-phosphate <=> ADP + 1-Phosphatidyl-D-myo-inositol 4,5-bisphosphate (R05803, EC 2.7.1.149). Catalysed by 1-phosphatidylinositol-5-phosphate 4-kinase: 141792169, pip4k2ca (141800065), pip4k2aa (141807343), 141807535.
(S)-2-Aminobutanoate <=> 2-Oxobutanoate. (S)-2-Aminobutanoate + 2-Oxoglutarate <=> 2-Oxobutanoate + L-Glutamate (R10991, EC 2.6.1.42). Catalysed by branched-chain amino acid aminotransferase: bcat2, bcat1.
(S)-2-Aminobutanoate <=> gamma-L-Glutamyl-L-2-aminobutyrate. ATP + L-Glutamate + (S)-2-Aminobutanoate <=> ADP + Orthophosphate + gamma-L-Glutamyl-L-2-aminobutyrate (R10993, EC 6.3.2.2). Catalysed by glutamate---cysteine ligase catalytic subunit: gclc; glutamate---cysteine ligase regulatory subunit: gclm.
gamma-L-Glutamyl-L-2-aminobutyrate <=> Ophthalmate. ATP + gamma-L-Glutamyl-L-2-aminobutyrate + Glycine <=> ADP + Orthophosphate + Ophthalmate (R10994, EC 6.3.2.3). Catalysed by glutathione synthase: gss.
1-Phosphatidyl-1D-myo-inositol 3,5-bisphosphate <=> 1-Phosphatidyl-1D-myo-inositol 3-phosphate. 1-Phosphatidyl-1D-myo-inositol 3,5-bisphosphate + H2O <=> 1-Phosphatidyl-1D-myo-inositol 3-phosphate + Orthophosphate (R12124, EC 3.1.3.-). Catalysed by phosphatidylinositol 3,5-bisphosphate 5-phosphatase: fig4a (141801868).
Polyprenol <=> Dolichol. Dolichol + NADP+ <=> Polyprenol + NADPH + H+ (R12299, EC 1.3.1.94). Catalysed by 3-oxo-5-alpha-steroid 4-dehydrogenase 3 / polyprenol reductase: srd5a3.
Dolichol <=> Dolichyl phosphate. CTP + Dolichol <=> CDP + Dolichyl phosphate (R01018, EC 2.7.1.108). Catalysed by dolichol kinase: dolk (141805422).
Dolichol <=> Dolichal. Dolichol + NADP+ <=> Dolichal + NADPH + H+ (R13403, EC 1.1.1.441). Catalysed by polyprenol dehydrogenase [NAD(P)H]: 141808556.
Dolichal <=> ditrans,polycis-Polyprenal. Dolichal + NADP+ <=> ditrans,polycis-Polyprenal + NADPH + H+ (R13444, EC 1.3.1.94). Catalysed by 3-oxo-5-alpha-steroid 4-dehydrogenase 3 / polyprenol reductase: srd5a3.
C22972 <=> C22966 + Hexadecanoic acid. C22972 + H2O <=> C22966 + Hexadecanoic acid (R12687, EC 3.-.-.-). Catalysed by GPI inositol-deacylase: pgap1.
C22966 <=> C22967. C22966 + H2O <=> C22967 + Unsaturated fatty acid (R13395, EC 3.1.1.-). Catalysed by post-GPI attachment to proteins factor 3: pgap3.
Daidzin <=> Daidzein. Daidzin + H2O <=> Daidzein + beta-D-Glucose (R13051, EC 3.2.1.21). Catalysed by beta-glucosidase: gba3.
5alpha-Pregnane-3,20-dione <=> 5alpha-Pregnan-17alpha-ol-3,20-dione. 5alpha-Pregnane-3,20-dione + [Reduced NADPH---hemoprotein reductase] + Oxygen <=> 5alpha-Pregnan-17alpha-ol-3,20-dione + [Oxidized NADPH---hemoprotein reductase] + H2O (R13212, EC 1.14.14.19). Catalysed by steroid 17alpha-monooxygenase / 17alpha-hydroxyprogesterone deacetylase: cyp17a1, cyp17a2.
(GlcN)1 (Man)3 (EtN)2 (P)2 (protein)1 (Ino-P)1 <=> (GalNAc)1 (GlcN)1 (Man)3 (EtN)2 (P)2 (protein)1 (Ino-P)1. UDP-N-acetyl-D-galactosamine + G13046 <=> UDP + G13350 (R13390). Catalysed by post-GPI attachment to proteins factor 4: pgap4 (141803219).
(GalNAc)1 (GlcN)1 (Man)3 (EtN)2 (P)2 (protein)1 (Ino-P)1 <=> (Gal)1 (GalNAc)1 (GlcN)1 (Man)3 (EtN)2 (P)2 (protein)1 (Ino-P)1. UDP-D-galactose + G13350 <=> UDP + G13351 (R13391, EC 2.4.1.62). Catalysed by ganglioside galactosyltransferase: b3galt4.
Polyprenol <=> ditrans,polycis-Polyprenal. Polyprenol + NAD+ <=> ditrans,polycis-Polyprenal + NADH + H+ (R13402, EC 1.1.1.441). Catalysed by polyprenol dehydrogenase [NAD(P)H]: 141808556.
21-Deoxycortisol <=> 11beta-Hydroxyandrost-4-ene-3,17-dione. 21-Deoxycortisol + [Reduced NADPH---hemoprotein reductase] + Oxygen <=> 11beta-Hydroxyandrost-4-ene-3,17-dione + Acetate + [Oxidized NADPH---hemoprotein reductase] + H2O (R13460, EC 1.14.14.32). Catalysed by steroid 17alpha-monooxygenase / 17alpha-hydroxyprogesterone deacetylase: cyp17a1, cyp17a2.
Acyl-[acyl-carrier protein] + Malonyl-[acyl-carrier protein] <=> 3-Oxoacyl-[acyl-carrier protein] + CO2 + Acyl-carrier protein (R02768, EC 2.3.1.179). Catalysed by 3-oxoacyl-[acyl-carrier-protein] synthase II: oxsm.

[Other genes on the map]
cyc1 (141792262): ubiquinol-cytochrome c reductase cytochrome c1 subunit [K00413]
uqcrc1 (141790935): ubiquinol-cytochrome c reductase core subunit 1 [K00414]
uqcrc2b (141785647): ubiquinol-cytochrome c reductase core subunit 2 [K00415]
uqcrc2a (141809514): ubiquinol-cytochrome c reductase core subunit 2 [K00415]
uqcrh (141789644): ubiquinol-cytochrome c reductase subunit 6 [K00416]
141804523: ubiquinol-cytochrome c reductase subunit 6 [K00416]
uqcrb (141802603): cytochrome b-c1 complex subunit 7 [K00417]
uqcrq (141793048): ubiquinol-cytochrome c reductase subunit 8 [K00418]
uqcr10 (141805938): ubiquinol-cytochrome c reductase subunit 9 [K00419]
scd (141785580): stearoyl-CoA desaturase (Delta-9 desaturase) [K00507; EC 1.14.19.1]
scdb (141795353): stearoyl-CoA desaturase (Delta-9 desaturase) [K00507; EC 1.14.19.1]
b3gat1b (141791586): (RefSeq) galactosylgalactosylxylosylprotein 3-beta-glucuronosyltransferase 1 [K00735; EC 2.4.1.135]
141797797: galactosylgalactosylxylosylprotein 3-beta-glucuronosyltransferase 1-like isoform X1 [K00735; EC 2.4.1.135]
st6gal2a (141808033): (RefSeq) beta-galactoside alpha-2,6-sialyltransferase 2 [K00779; EC 2.4.3.1]
glceb (141787723): heparosan-N-sulfate-glucuronate 5-epimerase [K01793; EC 5.1.3.17]
atp5pb (141799392): F-type H+-transporting ATPase subunit b [K02127]
141787647: F-type H+-transporting ATPase subunit c [K02128]
atp5mc3a (141808254): F-type H+-transporting ATPase subunit c [K02128]
atp5mc1 (141810141): F-type H+-transporting ATPase subunit c [K02128]
atp5mf (141809310): F-type H+-transporting ATPase subunit f [K02130]
141790895: F-type H+-transporting ATPase subunit alpha [K02132]
atp5f1a (141805107): F-type H+-transporting ATPase subunit alpha [K02132]
atp5f1b (141786202): F-type H+-transporting ATPase subunit beta [K02133; EC 7.1.2.2]
141808784: F-type H+-transporting ATPase subunit beta [K02133; EC 7.1.2.2]
atp5f1d (141789254): F-type H+-transporting ATPase subunit delta [K02134]
atp5f1e (141799174): F-type H+-transporting ATPase subunit epsilon [K02135]
atp5f1c (141810468): F-type H+-transporting ATPase subunit gamma [K02136]
atp5po (141793514): F-type H+-transporting ATPase subunit O [K02137]
atp5pd (141800675): F-type H+-transporting ATPase subunit d [K02138]
atp5mg (141791881): F-type H+-transporting ATPase subunit g [K02140]
141804065: F-type H+-transporting ATPase subunit g [K02140]
atp6v1h (141804758): V-type H+-transporting ATPase subunit H [K02144]
141792088: V-type H+-transporting ATPase subunit A [K02145; EC 7.1.2.2]
atp6v1ab (141807555): V-type H+-transporting ATPase subunit A [K02145; EC 7.1.2.2]
141787309: V-type proton ATPase subunit d 1 [K02146]
atp6v1b2a (141795623): V-type H+-transporting ATPase subunit B [K02147]
atp6v1b2b (141805261): V-type H+-transporting ATPase subunit B [K02147]
atp6v1d (141802009): V-type H+-transporting ATPase subunit D [K02149]
atp6v1e1a (141796962): V-type H+-transporting ATPase subunit E [K02150]
atp6v1e1b (141810556): V-type H+-transporting ATPase subunit E [K02150]
atp6v1f (141810581): V-type H+-transporting ATPase subunit F [K02151]
atp6v1g1 (141805393): V-type H+-transporting ATPase subunit G [K02152]
atp6v0e1 (141793768): V-type H+-transporting ATPase subunit e [K02153]
atp6v0e2 (141805380): V-type H+-transporting ATPase subunit e [K02153]
141785637: V-type H+-transporting ATPase subunit a [K02154]
atp6v0a2b (141791000): V-type H+-transporting ATPase subunit a [K02154]
tcirg1b (141793425): V-type H+-transporting ATPase subunit a [K02154]
atp6v0a2a (141805372): V-type H+-transporting ATPase subunit a [K02154]
atp6v0a1a (141809335): V-type H+-transporting ATPase subunit a [K02154]
atp6v0cb (141785198): V-type H+-transporting ATPase 16kDa proteolipid subunit [K02155]
atp6v0ca (141810235): V-type H+-transporting ATPase 16kDa proteolipid subunit [K02155]
cox11 (141784909): cytochrome c oxidase assembly protein subunit 11 [K02258]
cox17 (141808477): cytochrome c oxidase assembly protein subunit 17 [K02260]
cox4i1 (141787758): cytochrome c oxidase subunit 4 [K02263]
cox5ab (141788339): cytochrome c oxidase subunit 5a [K02264]
141796584: cytochrome c oxidase subunit 5a [K02264]
141805453: cytochrome c oxidase subunit 5B, mitochondrial-like [K02265]
cox6a1 (141790621): cytochrome c oxidase subunit 6a [K02266]
cox6a2 (141809167): cytochrome c oxidase subunit 6a [K02266]
cox6b1 (141785316): cytochrome c oxidase subunit 6b [K02267]
cox6b2 (141801336): cytochrome c oxidase subunit 6b [K02267]
141803051: cytochrome c oxidase subunit 6b [K02267]
cox6c (141792234): cytochrome c oxidase subunit 6c [K02268]
cox7a1 (141798221): cytochrome c oxidase subunit 7A1, mitochondrial [K02270]
cox7b (141791914): cytochrome c oxidase subunit 7b [K02271]
cox8b (141796620): cytochrome c oxidase subunit 8 [K02273]
141806372: cytochrome c oxidase subunit 8 [K02273]
fuom (141795096): L-fucose mutarotase [K02431; EC 5.1.3.29]
ndst1a (141793352): (RefSeq) bifunctional heparan sulfate N-deacetylase\/N-sulfotransferase 1 [K02576; EC 3.5.1.-, 2.8.2.8]
141794997: bifunctional heparan sulfate N-deacetylase\/N-sulfotransferase 2-like [K02577; EC 3.5.1.-, 2.8.2.8]
ndst3 (141802490): (RefSeq) bifunctional heparan sulfate N-deacetylase\/N-sulfotransferase 4 isoform X1 [K02579; EC 3.5.1.-, 2.8.2.8]
slc33a1 (141797667): MFS transporter, PAT family, solute carrier family 33 (acetyl-CoA transportor), member 1 [K03372; EC 2.3.1.-]
atp6v0b (141804801): V-type H+-transporting ATPase 21kDa proteolipid subunit [K03661]
atp6ap1b (141799317): V-type H+-transporting ATPase S1 subunit [K03662]
atp6ap1a (141800021): V-type H+-transporting ATPase S1 subunit [K03662]
ndufs4 (141790665): NADH dehydrogenase (ubiquinone) Fe-S protein 4 [K03937]
ndufs5 (141803186): NADH dehydrogenase (ubiquinone) Fe-S protein 5 [K03938]
ndufs6 (141803578): NADH dehydrogenase (ubiquinone) Fe-S protein 6 [K03939]
ndufa1 (141793194): NADH dehydrogenase (ubiquinone) 1 alpha subcomplex subunit 1 [K03945]
ndufa2 (141792006): NADH dehydrogenase (ubiquinone) 1 alpha subcomplex subunit 2 [K03946]
ndufa3 (141800325): NADH dehydrogenase (ubiquinone) 1 alpha subcomplex subunit 3 [K03947]
coxfa4b (141785190): NADH dehydrogenase (ubiquinone) 1 alpha subcomplex subunit 4 [K03948]
coxfa4l2 (141794919): NADH dehydrogenase (ubiquinone) 1 alpha subcomplex subunit 4 [K03948]
ndufa4l2a (141799422): NADH dehydrogenase (ubiquinone) 1 alpha subcomplex subunit 4 [K03948]
coxfa4a (141809572): NADH dehydrogenase (ubiquinone) 1 alpha subcomplex subunit 4 [K03948]
ndufa5 (141810856): NADH dehydrogenase (ubiquinone) 1 alpha subcomplex subunit 5 [K03949]
ndufa6 (141809171): NADH dehydrogenase (ubiquinone) 1 alpha subcomplex subunit 6 [K03950]
ndufa7 (141789169): NADH dehydrogenase (ubiquinone) 1 alpha subcomplex subunit 7 [K03951]
ndufa8 (141805530): NADH dehydrogenase (ubiquinone) 1 alpha subcomplex subunit 8 [K03952]
ndufa9a (141797022): NADH dehydrogenase (ubiquinone) 1 alpha subcomplex subunit 9 [K03953]
ndufa10 (141808288): NADH dehydrogenase (ubiquinone) 1 alpha subcomplex subunit 10 [K03954]
ndufab1b (141809776): NADH dehydrogenase (ubiquinone) 1 alpha/beta subcomplex 1, acyl-carrier protein [K03955]
ndufa11 (141789306): NADH dehydrogenase (ubiquinone) 1 alpha subcomplex subunit 11 [K03956]
ndufb2 (141810443): NADH dehydrogenase (ubiquinone) 1 beta subcomplex subunit 2 [K03958]
ndufb3 (141804831): NADH dehydrogenase (ubiquinone) 1 beta subcomplex subunit 3 [K03959]
ndufb4 (141807553): NADH dehydrogenase (ubiquinone) 1 beta subcomplex subunit 4 [K03960]
ndufb5 (141789128): NADH dehydrogenase (ubiquinone) 1 beta subcomplex subunit 5 [K03961]
ndufb7 (141804133): NADH dehydrogenase (ubiquinone) 1 beta subcomplex subunit 7 [K03963]
ndufb8 (141785254): NADH dehydrogenase (ubiquinone) 1 beta subcomplex subunit 8 [K03964]
ndufb10 (141809091): NADH dehydrogenase (ubiquinone) 1 beta subcomplex subunit 10 [K03966]
ndufc1 (141793731): NADH dehydrogenase (ubiquinone) 1 subunit C1 [K03967]
ndufc2 (141798044): NADH dehydrogenase (ubiquinone) 1 subunit C2 [K03968]
gpaa1 (141804347): GPI-anchor transamidase subunit GAA1 [K05289]
pigk (141804044): GPI-anchor transamidase subunit K [K05290]
pigs (141792119): GPI-anchor transamidase subunit S [K05291]
pigt (141799027): GPI-anchor transamidase subunit T [K05292]
pigu (141795140): GPI-anchor transamidase subunit U [K05293]
141808621: cytochrome c-b [K08738]
b4galnt3b (141797074): (RefSeq) beta-1,4-N-acetylgalactosaminyltransferase 3 [K09656; EC 2.4.1.244]
b4galnt4a (141796724): (RefSeq) N-acetyl-beta-glucosaminyl-glycoprotein 4-beta-N-acetylgalactosaminyltransferase 1 [K09657; EC 2.4.1.244]
141786654: LOW QUALITY PROTEIN: carbohydrate sulfotransferase 8-like [K09672; EC 2.8.2.-]
chst8 (141787709): (RefSeq) carbohydrate sulfotransferase 8 [K09672; EC 2.8.2.-]
141802663: carbohydrate sulfotransferase 8-like [K09672; EC 2.8.2.-]
chst10 (141786128): (RefSeq) carbohydrate sulfotransferase 10 isoform X1 [K09674; EC 2.8.2.-]
b3gat2 (141795486): (RefSeq) galactosylgalactosylxylosylprotein 3-beta-glucuronosyltransferase 2 [K10157; EC 2.4.1.135]
ndufb11 (141799479): NADH dehydrogenase (ubiquinone) 1 beta subcomplex subunit 11 [K11351]
ndufa12 (141810749): NADH dehydrogenase (ubiquinone) 1 alpha subcomplex subunit 12 [K11352]
ndufa13 (141804099): NADH dehydrogenase (ubiquinone) 1 alpha subcomplex subunit 13 [K11353]
pfkfb1 (141799177): 6-phosphofructo-2-kinase / fructose-2,6-biphosphatase 1 [K19028; EC 2.7.1.105, 3.1.3.46]
141799480: 6-phosphofructo-2-kinase / fructose-2,6-biphosphatase 1 [K19028; EC 2.7.1.105, 3.1.3.46]
pfkfb2b (141790578): 6-phosphofructo-2-kinase / fructose-2,6-biphosphatase 2 [K19029; EC 2.7.1.105, 3.1.3.46]
141799464: 6-phosphofructo-2-kinase / fructose-2,6-biphosphatase 2 [K19029; EC 2.7.1.105, 3.1.3.46]
141787837: 6-phosphofructo-2-kinase / fructose-2,6-biphosphatase 4 [K19030; EC 2.7.1.105, 3.1.3.46]
pfkfb4a (141798857): 6-phosphofructo-2-kinase / fructose-2,6-biphosphatase 4 [K19030; EC 2.7.1.105, 3.1.3.46]

[Modules complete in this genome]
Steroid hormone biosynthesis, cholesterol => pregnenolone => progesterone (M00107)
C21-Steroid hormone biosynthesis, progesterone => cortisol/cortisone (M00109)
C19/C18-Steroid hormone biosynthesis, pregnenolone => androstenedione => estrone (M00110)
Serine biosynthesis, glycerate-3P => serine (M00020)
GABA (gamma-Aminobutyrate) shunt (M00027)
Thyroid hormone biosynthesis, tyrosine => triiodothyronine/thyroxine (M00043)
C10-C20 isoprenoid biosynthesis, non-plant eukaryotes (M00367)
Urea cycle (M00029)
Methionine degradation (M00035)
Ubiquinone biosynthesis, eukaryotes, 4-hydroxybenzoate + polyprenyl-PP => ubiquinone (M00128)
Pyrimidine degradation, uracil => beta-alanine, thymine => 3-aminoisobutanoate (M00046)
De novo purine biosynthesis, PRPP + glutamine => IMP (M00048)
Adenine ribonucleotide biosynthesis, IMP => ADP,ATP (M00049)
Pyrimidine ribonucleotide biosynthesis, UMP => UDP/UTP,CDP/CTP (M00052)
Inositol phosphate metabolism, PI=> PIP2 => Ins(1,4,5)P3 => Ins(1,3,4,5)P4 (M00130)
Inositol phosphate metabolism, Ins(1,3,4)P3 => phytate (M00132)
Polyamine biosynthesis, arginine => ornithine => putrescine (M00134)
Lysine degradation, lysine => saccharopine => acetoacetyl-CoA (M00032)
Methionine salvage pathway (M00034)
Leucine degradation, leucine => acetoacetate + acetyl-CoA (M00036)
beta-Oxidation, acyl-CoA synthesis (M00086)
Lactosylceramide biosynthesis (M00066)
Glycosaminoglycan biosynthesis, linkage tetrasaccharide (M00057)
Glycosaminoglycan biosynthesis, chondroitin sulfate backbone (M00058)
Glycosaminoglycan biosynthesis, heparan sulfate backbone (M00059)
Melatonin biosynthesis, animals, tryptophan => serotonin => melatonin (M00037)
Tryptophan metabolism, tryptophan => kynurenine => 2-aminomuconate (M00038)
Catecholamine biosynthesis, tyrosine => dopamine => noradrenaline => adrenaline (M00042)
Histidine degradation, histidine => N-formiminoglutamate => glutamate (M00045)
Creatine pathway (M00047)
NADH dehydrogenase (ubiquinone) Fe-S protein/flavoprotein complex, mitochondria (M00143)
NADH dehydrogenase (ubiquinone) 1 alpha subcomplex (M00146)
Succinate dehydrogenase (ubiquinone) (M00148)
Citrate cycle, first carbon oxidation, oxaloacetate => 2-oxoglutarate (M00010)
Citrate cycle, second carbon oxidation, 2-oxoglutarate => oxaloacetate (M00011)
Glycolysis, core module involving three-carbon compounds (M00002)
Gluconeogenesis, oxaloacetate => fructose-6P (M00003)
PRPP biosynthesis, ribose-5P => PRPP (M00005)
Pentose phosphate pathway, oxidative phase, glucose-6P => ribulose-5P (M00006)
Glycolysis (Embden-Meyerhof pathway), glucose => pyruvate (M00001)
Glutathione biosynthesis, glutamate => glutathione (M00118)
Fatty acid elongation in endoplasmic reticulum (M00415)
Pentose phosphate pathway, non-oxidative phase, fructose-6P => ribose-5P (M00007)
Citrate cycle (TCA cycle, Krebs cycle) (M00009)
Cholecalciferol biosynthesis (M00103)
Glucuronate pathway (uronate pathway) (M00014)
Proline biosynthesis, glutamate => proline (M00015)
Coenzyme A biosynthesis, pantothenate => CoA (M00120)
C5 isoprenoid biosynthesis, mevalonate pathway (M00095)
Acylglycerol degradation (M00098)
Sphingosine biosynthesis (M00099)
Purine degradation, xanthine => urea (M00546)
UDP-Glc biosynthesis, Glc => UDP-Glc (M00549)
Betaine biosynthesis, choline => betaine (M00555)
Glycine cleavage system (M00621)
Galactose degradation, Leloir pathway, galactose => alpha-D-glucose-1P (M00632)
UDP-Gal biosynthesis, Gal => UDP-Gal (M00554)
Sulfoglycolipids biosynthesis, ceramide/1-alkyl-2-acylglycerol => sulfatide/seminolipid (M00067)
Glycosphingolipid biosynthesis, ganglio series, LacCer => GT3 (M00069)
Glycosphingolipid biosynthesis, lacto-series, LacCer => Lc4Cer (M00070)
Glycosphingolipid biosynthesis, neolacto-series, LacCer => nLc4Cer (M00071)
N-glycosylation by oligosaccharyltransferase (M00072)
N-glycan precursor trimming (M00073)
N-glycan biosynthesis, complex type (M00075)
Dermatan sulfate degradation (M00076)
Chondroitin sulfate degradation (M00077)
V-type ATPase, eukaryotes (M00160)
Heparan sulfate degradation (M00078)
Keratan sulfate degradation (M00079)
Fatty acid biosynthesis, initiation (M00082)
Fatty acid biosynthesis, elongation (M00083)
Pyruvate oxidation, pyruvate => acetyl-CoA (M00307)
Fatty acid elongation in mitochondria (M00085)
beta-Oxidation (M00087)
Triacylglycerol biosynthesis (M00089)
Phosphatidylcholine (PC) biosynthesis, choline => PC (M00090)
Phosphatidylcholine (PC) biosynthesis, PE => PC (M00091)
Phosphatidylethanolamine (PE) biosynthesis, ethanolamine => PE (M00092)
Ceramide biosynthesis (M00094)
beta-Oxidation, peroxisome, VLCFA (M00861)
Tetrahydrobiopterin biosynthesis, GTP => BH4 (M00842)
Arginine biosynthesis, ornithine => arginine (M00844)
Glycogen degradation, glycogen => glucose-6P (M00855)
Glycogen biosynthesis, glucose-1P => glycogen/starch (M00854)
Lipoic acid biosynthesis, eukaryotes, octanoyl-ACP => dihydrolipoyl-H (M00882)
Lipoic acid biosynthesis, animals and bacteria, octanoyl-ACP => dihydrolipoyl-H => dihydrolipoyl-E2 (M00883)
Molybdenum cofactor biosynthesis, GTP => molybdenum cofactor (M00880)
UDP-GlcNAc biosynthesis, eukaryotes, Fru-6P => UDP-GlcNAc (M00892)
Pyrimidine deoxyribonucleotide biosynthesis, UDP => dTTP (M00938)
Proline metabolism (M00972)
Guanine ribonucleotide degradation, GMP => Urate (M00959)
CMP-Neu5Ac/Neu5Gc biosynthesis, animals, UDP-GlcNAc => CMP-Neu5Ac => CMP-Neu5Gc (M00955)
Betaine metabolism, animals, betaine => glycine (M00974)
Adenine ribonucleotide degradation, AMP => Urate (M00958)
NAD biosynthesis, tryptophan => quinolinate => NAD (M00912)
GPI-anchor remodeling (M00983)
UDP-GlcNAc biosynthesis, GlcNAc => UDP-GlcNAc (M01003)
GDP-Man biosynthesis, Man => GDP-Man (M01015)
GDP-Man biosynthesis, Fru-6P => GDP-Man (M01000)
C19-Steroid hormone biosynthesis, pregnenolone => testosterone => dihydrotestosterone (M00976)
